One subsystem of AGORA2 Clostridium sp ATCC BAA 442, a genome-scale metabolic model of Clostridium sp ATCC BAA 442, version 2.01: 3 reactions and 3 genes.

- D-Glucose 1-phosphate + proton + UTP ⇌ Diphosphate + UDPglucose in the cytosol. UTP-Glucose-1-Phosphate Uridylyltransferase (EC 2.7.7.9), encoded by HMPREF0239_RS08580.
- UDPglucose ⇌ UDP-D-galactose(2-) in the cytosol. UDPglucose 4-Epimerase (EC 5.1.3.2), encoded by HMPREF0239_RS02985.
- D-Tagatose 1,6-biphosphate ⇌ Dihydroxyacetone phosphate + Glyceraldehyde 3-phosphate in the cytosol. Tagatose-bisphosphate aldolase (EC 4.1.2.40), encoded by HMPREF0239_RS01095.

Genes: HMPREF0239_RS08580, HMPREF0239_RS01095, HMPREF0239_RS02985

Subsystem: Galactose metabolism